Phenylalanine, tyrosine and tryptophan biosynthesis in Fusobacterium vincentii ChDC F8
Subsystem of 1307427.5 (emmamglass/PATHGENN), a genome-scale metabolic model of Fusobacterium vincentii ChDC F8. It holds 14 reactions and 15 genes.
The model file names no subsystems; reactions are grouped by the subsystem or pathway that their identifiers have in BiGG, VMH, KEGG or MetaCyc, so a group may be only a fragment of its pathway.
The model names genes by KEGG entries, such as fnc:HMPREF0946_00904. These are probably homologs, not this organism's own genes.

reaction | equation | compartment | EC | gene rule | PMID
L-arogenate:2-oxoglutarate aminotransferase | Pretyrosine + Oxaloacetate ⇌ L-Aspartate + Prephenate | cytosol | 2.6.1.57, 2.6.1.78 | fnc:HMPREF0946_00904 | -
Prephenate Dehydratase | H+ + Prephenate → H2O + CO2 + Phenylpyruvate | cytosol | 4.2.1.51, 4.2.1.91 | ipo:Ilyop_1568 or bagr:BA6348_04230 or ful:C4N20_13790 | -
Shikimate 5-Dehydrogenase | Shikimate + NADP ⇌ NADPH + H+ + 3-Dehydroshikimate | cytosol | 1.1.1.25, 1.1.1.282 | fnt:HMPREF0405_02107 | -
3-DEHYDROQUINATE-DEHYDRATASE-RXN | 5-Dehydroquinate ⇌ 3-Dehydroshikimate + H2O | cytosol | 4.2.1.10 | fnc:HMPREF0946_01903 | -
L-Arogenate hydro-lyase (decarboxylating) | H+ + Pretyrosine → H2O + CO2 + L-Phenylalanine | cytosol | 4.2.1.51, 4.2.1.91 | ipo:Ilyop_1568 or bagr:BA6348_04230 or ful:C4N20_13790 | -
Dahpsyn-Rxn.N | H2O + Phosphoenolpyruvate + D-Erythrose4-phosphate → DAHP + Phosphate | cytosol | 2.5.1.54, 4.1.2.15 | fnc:HMPREF0946_01724 | -
2-Dehydro-3-Deoxy-D-Arabino-Heptonate 7-Phosphate Phosphate-Lyase (Cyclyzing) | DAHP → Phosphate + 5-Dehydroquinate | cytosol | 4.2.3.4 | - | -
ATP:shikimate 3-phosphotransferase | ATP + Shikimate ⇌ 3-phosphoshikimate + ADP + H+ | cytosol | 2.7.1.71 | fnc:HMPREF0946_00301 | -
3-Phosphoshikimate 1-Carboxyvinyltransferase | Phosphoenolpyruvate + 3-phosphoshikimate → Phosphate + 5-O--1-Carboxyvinyl-3-phosphoshikimate | cytosol | 2.5.1.19 | fnc:HMPREF0946_00404 | -
Chorismate Synthase | 5-O--1-Carboxyvinyl-3-phosphoshikimate → Phosphate + Chorismate | cytosol | 4.2.3.5 | fnc:HMPREF0946_00405 | -
Chorismate Mutase | Chorismate → Prephenate | cytosol | 5.4.99.5 | fnt:HMPREF0405_02106 or fnc:HMPREF0946_01177 | -
ANS | L-Glutamine + Chorismate → Pyruvate + L-Glutamate + H+ + Anthranilate | cytosol | 4.1.3.27 | bba:Bd0234 or sen:SACE_5354 | -
ANPRT | Anthranilate + PRPP → N-5-phosphoribosyl-anthranilate + PPi + H+ | cytosol | 2.4.2.18 | daa:AKL17_1428 | -
Chorismate Pyruvate-Lyase (Amino-Accepting; Anthranilate-Forming) | NH3 + Chorismate → H2O + Pyruvate + H+ + Anthranilate | cytosol | 4.1.3.27 | bba:Bd0234 or sen:SACE_5354 | -

Genes: fnc:HMPREF0946_00904, fnt:HMPREF0405_02106, fnc:HMPREF0946_01177, fnc:HMPREF0946_00405, fnc:HMPREF0946_01903, fnt:HMPREF0405_02107, ipo:Ilyop_1568, bagr:BA6348_04230, ful:C4N20_13790, fnc:HMPREF0946_01724, fnc:HMPREF0946_00301, daa:AKL17_1428, bba:Bd0234, sen:SACE_5354, fnc:HMPREF0946_00404